One subsystem of 459_or_mb1_mdr_rdr_dp_mb2_lib_bz_fix (JorgeAEP/JorgeEspejel_MasterThesis), a genome-scale metabolic model of an organism or community that the file does not name: 5 reactions and 8 genes.
The model file names no subsystems; reactions are grouped by the subsystem or pathway that their identifiers have in BiGG, VMH, KEGG or MetaCyc, so a group may be only a fragment of its pathway.

reaction | equation | compartment | EC | gene rule | PMID
BEF | Betaine aldehyde + FAD + H2O → FADH2 + Glycine betaine + H+ | cytosol | - | FOINLA_00405 | -
Betaine-aldehyde dehydrogenase | Betaine aldehyde + H2O + NAD+ → Glycine betaine + 2 H+ + NADH | cytosol | 1.2.1.8 | FOINLA_00170 or FOINLA_00304 or FOINLA_02225 or FOINLA_03567 or FOINLA_05134 | -
Glycine-cleavage complex | Glycine + H+ + Lipoylprotein → S Aminomethyldihydrolipoylprotein + CO2 | cytosol | 1.4.4.2 | FOINLA_06450 | -
2-Oxobutanoate dehydrogenase, cytosolic | 2-Oxobutanoate + CoA + NAD+ → CO2 + NADH + Propanoyl-CoA | cytosol | - | FOINLA_06450 | -
Serine racemase | L-Serine ⇌ D-Serine | cytosol | 5.1.1.10, 5.1.1.18 | FOINLA_06267 | -

Genes: FOINLA_00405, FOINLA_00170, FOINLA_00304, FOINLA_02225, FOINLA_03567, FOINLA_05134, FOINLA_06450, FOINLA_06267

Subsystem: Glycine, serine and threonine metabolism